One subsystem of Gut microbiome atlas model msp_1070, a genome-scale metabolic model of [Butyricicoccus] pullicaecorum (metagenomic species pangenome msp_1070): 23 reactions.
The model file names no subsystems; reactions are grouped by the subsystem or pathway that their identifiers have in BiGG, VMH, KEGG or MetaCyc, so a group may be only a fragment of its pathway.

1. L-Arginine carboxy-lyase, EC 4.1.1.19
   L-Arginine + H+ -> CO2 + Agmatine  (cytosol)

2. N2-Acetyl-L-ornithine amidohydrolase, EC 3.5.1.14, 3.5.1.16
   H2O + N-Acetylornithine -> Acetate + Ornithine  (cytosol)

3. L-Ornithine:2-oxo-acid aminotransferase, EC 2.6.1.13
   2-Oxoglutarate + Ornithine <-> L-Glutamate + L-Glutamate5-semialdehyde  (cytosol)

4. Acetyl-CoA:L-glutamate N-acetyltransferase, EC 2.3.1.1
   Acetyl-CoA + L-Glutamate -> CoA + H+ + N-Acetyl-L-glutamate  (cytosol)

5. N2-Acetyl-L-ornithine:L-glutamate N-acetyltransferase, EC 2.3.1.35
   L-Glutamate + N-Acetylornithine <-> Ornithine + N-Acetyl-L-glutamate  (cytosol)

6. L-Ornithine carboxy-lyase, EC 4.1.1.17
   Ornithine + H+ -> CO2 + Putrescine  (cytosol)

7. Acetyl-CoA:alkane-alpha,omega-diamine N-acetyltransferase, EC 2.3.1.57
   Acetyl-CoA + Putrescine -> CoA + H+ + N-Acetylputrescine  (cytosol)

8. putrescine:2-oxoglutarate aminotransferase, EC 2.6.1.29, 2.6.1.82
   2-Oxoglutarate + Putrescine <-> L-Glutamate + 4-Aminobutanal  (cytosol)

9. N2-Acetyl-L-ornithine:2-oxoglutarate aminotransferase, EC 2.6.1.11
   2-Oxoglutarate + N-Acetylornithine <-> L-Glutamate + 2-Acetamido-5-oxopentanoate  (cytosol)

10. N-Acetyl-L-glutamate-5-semialdehyde:NADP+ 5-oxidoreductase, EC 1.2.1.38
   NADP + Phosphate + 2-Acetamido-5-oxopentanoate <-> NADPH + n-acetylglutamyl-phosphate  (cytosol)

11. ATP:N-acetyl-L-glutamate 5-phosphotransferase, EC 2.7.2.8
   ATP + H+ + N-Acetyl-L-glutamate <-> ADP + n-acetylglutamyl-phosphate  (cytosol)

12. 4-aminobutanal:NAD+ 1-oxidoreductase, EC 1.2.1.19, 1.2.1.3
   H2O + NAD + 4-Aminobutanal -> NADH + 2 H+ + GABA  (cytosol)

13. Carbamoyl-phosphate:L-ornithine carbamoyltransferase, EC 2.1.3.3
   Ornithine + Carbamoylphosphate -> Phosphate + 2 H+ + Citrulline  (cytosol)

14. L-Glutamate-5-semialdehyde:NADP+ 5-oxidoreductase (phosphorylationg), EC 1.2.1.41
   NADP + Phosphate + L-Glutamate5-semialdehyde <-> NADPH + L-Glutamyl 5-phosphate  (cytosol)

15. N-Carbamoylputrescine amidohydrolase, EC 3.5.1.53
   H2O + 2 H+ + N-Carbamoylputrescine -> CO2 + NH3 + Putrescine  (cytosol)

16. L-Proline:NAD+ 5-oxidoreductase, EC 1.5.1.2
   NAD + L-Proline <-> NADH + H+ + 1-Pyrroline-5-carboxylate  (cytosol)

17. L-Proline:NADP+ 5-oxidoreductase, EC 1.5.1.2
   NADP + L-Proline <-> NADPH + H+ + 1-Pyrroline-5-carboxylate  (cytosol)

18. Creatinine amidohydrolase, EC 3.5.2.10
   H2O + Creatinine -> Creatine  (cytosol)

19. 4-Guanidinobutanamide amidohydrolase, EC 3.5.1.4
   H2O + 4-Guanidinobutanamide -> NH3 + 4-Guanidinobutanoate  (cytosol)

20. N-Methylimidazolidine-2,4-dione amidohydrolase (ATP-hydrolysing), EC 3.5.2.14
   2 H2O + ATP + N-Methylhydantoin -> ADP + Phosphate + 2 H+ + N-Carbamoylsarcosine  (cytosol)

21. trans-4-Hydroxy-L-proline:NAD+ 5-oxidoreductase, EC 1.5.1.2, 1.5.1.12
   NAD + trans-4-Hydroxy-L-proline <-> NADH + H+ + 3-Hydroxy-L-1-pyrroline-5-carboxylate  (cytosol)

22. trans-4-Hydroxy-L-proline:NADP+ 5-oxidoreductase, EC 1.5.1.2, 1.5.1.12
   NADP + trans-4-Hydroxy-L-proline <-> NADPH + H+ + 3-Hydroxy-L-1-pyrroline-5-carboxylate  (cytosol)

23. carbamoyl-phosphate:N2-acetyl-L-ornithine carbamoyltransferase, EC 2.1.3.9
   Carbamoylphosphate + N-Acetylornithine -> Phosphate + 2 H+ + N-Acetyl-L-citrulline  (cytosol)

Subsystem: Arginine and proline metabolism